One subsystem of KBase model GCF_000010165.1, a genome-scale metabolic model of Brevibacillus brevis NBRC 100599: 6 reactions and 5 genes.
The model file names no subsystems; reactions are grouped by the subsystem or pathway that their identifiers have in BiGG, VMH, KEGG or MetaCyc, so a group may be only a fragment of its pathway.

reaction | equation | compartment | EC | gene rule | PMID
L-Tryptophan:oxygen 2-oxidoreductase(decarboxylating) | O2 + L-Tryptophan -> H2O + CO2 + Indole-3-acetamide | cytosol | 1.13.12.3 | BBR47_RS19855 | -
3-Hydroxy-L-kynurenine hydrolase | H2O + 3-Hydroxy-L-kynurenine -> L-Alanine + H+ + 3-Hydroxyanthranilate | cytosol | 3.7.1.3 | BBR47_RS08490 | -
3-Hydroxyanthranilate:oxygen 3,4-oxidoreductase (decyclizing) | O2 + 3-Hydroxyanthranilate -> H+ + 2-Amino-3-carboxymuconate semialdehyde | cytosol | 1.13.11.6 | BBR47_RS15065 | -
rxn02989 | 2-Amino-3-carboxymuconate semialdehyde -> H2O + Quinolinate | cytosol | - | BBR47_RS15065 | -
L-tryptophan:oxygen 2,3-oxidoreductase (decyclizing) | O2 + L-Tryptophan -> N-Formylkynurenine | cytosol | 1.13.11.11, 1.13.11.52 | BBR47_RS13790 | -
N-Formyl-L-kynurenine amidohydrolase | H2O + N-Formylkynurenine <-> Formate + H+ + L-Kynurenine | cytosol | 3.5.1.9 | BBR47_RS18850 | -

Subsystem: Tryptophan metabolism